INTRACELLULAR SOURCE/SINK in an organism or community that the file does not name
Subsystem of Reduced_model_CF_ZeLa_P8_Bio146 (LewisLabUCSD/iCHO3K), a genome-scale metabolic model of an organism or community that the file does not name. It holds 5 reactions.

Boundary reactions, endoplasmic reticulum, both ways: glycophosphatidylinositol (gpi)-anchored protein precursor; protein-linked asparagine residue (n-glycosylation site).

Boundary reactions, Golgi apparatus, both ways: protein-linked serine or threonine residue (o-glycosylation site).

Boundary reactions, cytosol, both ways: tyr-194 of apo-glycogenin protein (primer for glycogen synthesis).

Boundary reactions, nucleus, leaves the system: dna cytosine.